UDP-N-acetylmuramoyl-pentapeptide biosynthesis II (lysine-containing) in an organism or community that the file does not name
Subsystem of SRR22360830_bin.16 (ParkinsonLab/Chicken_microbiome), a genome-scale metabolic model of an organism or community that the file does not name. It holds 8 reactions and 6 genes.

reaction | equation | compartment | EC | gene rule | PMID
glutamate racemase | L-Glutamate ⇌ D-Glutamate | cytosol | 5.1.1.3 | k141_101940_1901_1107 | -
UDP-N-acetylmuramoyl-L-alanine:D-glutamate ligase(ADP-forming) | ATP + D-Glutamate + UDP-N-acetylmuramoyl-L-alanine → Phosphate + H+ + ADP + UDP-N-acetylmuramoyl-L-alanyl-D-glutamate | cytosol | 6.3.2.9 | k141_25292_1237_2574 | -
Phosphoenolpyruvate:UDP-N-acetyl-D-glucosamine 1-carboxyvinyl-transferase | UDP-N-acetylglucosamine + Phosphoenolpyruvate → Phosphate + UDP-N-acetylglucosamine enolpyruvate | cytosol | 2.5.1.7 | k141_44392_851_1981 | -
UDP-N-acetylmuramate:NADP+ oxidoreductase | H+ + NADH + UDP-N-acetylglucosamine enolpyruvate → NAD + UDP-MurNAc | cytosol | 1.3.1.98, 1.1.1.158 | k141_71413_1826_2707 | -
UDP-N-acetylmuramate:NADP+ oxidoreductase | H+ + UDP-N-acetylglucosamine enolpyruvate + NADPH → NADP + UDP-MurNAc | cytosol | 1.3.1.98, 1.1.1.158 | k141_71413_1826_2707 | -
D-AlanineD-Alanine ligase (ADP-forming) | ATP + 2 D-Alanine → Phosphate + H+ + ADP + Ala-Ala | cytosol | 6.3.2.4 | k141_115328_17661_16636 | -
UDP-N-acetylmuramoyl-L-alanyl-D-glutamyl-L-lysine:alanyl-D-alanine ligase (ADP-forming) | ATP + Ala-Ala + UDP-N-acetylmuramoyl-L-alanyl-D-glutamyl-L-lysine → Phosphate + H+ + ADP + UDP-N-acetylmuramoyl-L-alanyl-D-glutamyl-L-lysyl-D-alanyl-D-alanine | cytosol | 6.3.2.10 | k141_65618_479_1771 | -
UDP-N-acetylmuramoyl-L-alanyl-D-glutamyl-meso-2,6-diaminoheptanedioate:D-alanyl-D-alanine ligase(ADP-forming) | ATP + Ala-Ala + UDP-N-acetylmuramoyl-L-alanyl-D-gamma-glutamyl-meso-2-6-diaminopimelate → Phosphate + H+ + ADP + UDP-N-acetylmuramoyl-L-alanyl-D-glutamyl-6-carboxy-L-lysyl-D-alanyl- D-alanine | cytosol | 6.3.2.10 | k141_65618_479_1771 | -

Genes: k141_101940_1901_1107, k141_44392_851_1981, k141_115328_17661_16636, k141_25292_1237_2574, k141_71413_1826_2707, k141_65618_479_1771